One subsystem of Roseibacterium-elongatum (paromita98/RECONSTRUCTION-OF-GENOME-SCALE-METABOLIC-MODEL), a genome-scale metabolic model of Roseicyclus elongatus: 7 reactions and 1 gene.

1. L-Aspartate:2-oxoglutarate aminotransferase, EC 2.6.1.1
   2-Oxoglutarate + L-Aspartate <=> L-Glutamate + Oxaloacetate  (cytosol)
   Genes: NZ_CP004372_1_1245888_1247066
   KEGG R00355; MetaNetX MNXR96079

2. L-Phenylalanine:2-oxoglutarate aminotransferase, EC 2.6.1.1, 2.6.1.57, 2.6.1.27
   2-Oxoglutarate + L-Phenylalanine <=> L-Glutamate + Phenylpyruvate  (cytosol)
   Genes: NZ_CP004372_1_1245888_1247066
   MetaNetX MNXR102631

3. L-Tyrosine:2-oxoglutarate aminotransferase, EC 2.6.1.1
   2-Oxoglutarate + L-Tyrosine <=> L-Glutamate + p-hydroxyphenylpyruvate  (cytosol)
   Genes: NZ_CP004372_1_1245888_1247066
   KEGG R00734; MetaNetX MNXR105000

4. L-Cysteine:2-oxoglutarate aminotransferase, EC 2.6.1.1
   2-Oxoglutarate + L-Cysteine <=> L-Glutamate + Mercaptopyruvate  (cytosol)
   Genes: NZ_CP004372_1_1245888_1247066
   KEGG R00895, R00896; MetaNetX MNXR96990

5. L-Cysteate:2-oxoglutarate aminotransferase, EC 2.6.1.1
   2-Oxoglutarate + L-Cysteate <=> L-Glutamate + 3-Sulfopyruvate  (cytosol)
   Genes: NZ_CP004372_1_1245888_1247066
   KEGG R02433; MetaNetX MNXR95161

6. 3-Sulfino-L-alanine:2-oxoglutarate aminotransferase, EC 2.6.1.1
   2-Oxoglutarate + 3-Sulfinoalanine <=> L-Glutamate + 3-Sulfinopyruvate  (cytosol)
   Genes: NZ_CP004372_1_1245888_1247066
   KEGG R02619; MetaNetX MNXR107620

7. L-erythro-4-Hydroxyglutamate:2-oxoglutarate aminotransferase, EC 2.6.1.1
   2-Oxoglutarate + (2S,4R)-2-amino-4-hydroxypentanedioate <=> L-Glutamate + (2R)-2-hydroxy-4-oxopentanedioate  (cytosol)
   Genes: NZ_CP004372_1_1245888_1247066

Subsystem: sulfolactate degradation III